# Metabolic pathways - Pantoea ananatis PA13 (part 2 of 10)
KEGG pathway paq01100
Organism: Pantoea ananatis PA13 (Prokaryotes > Bacteria > Enterobacteria > Pantoea)
Genes are placed on KEGG's reference pathway by orthology. The organism may not use every step.

De novo purine biosynthesis, PRPP + glutamine => IMP (module M00048, complete in this genome):
8. 1-(5-Phospho-D-ribosyl)-5-amino-4-imidazolecarboxylate <=> 1-(5'-Phosphoribosyl)-5-amino-4-(N-succinocarboxamide)-imidazole. ATP + 1-(5-Phospho-D-ribosyl)-5-amino-4-imidazolecarboxylate + L-Aspartate <=> ADP + Orthophosphate + 1-(5'-Phosphoribosyl)-5-amino-4-(N-succinocarboxamide)-imidazole (R04591, EC 6.3.2.6). Catalysed by phosphoribosylaminoimidazole-succinocarboxamide synthase: PAGR_g1218.
9. 1-(5'-Phosphoribosyl)-5-amino-4-(N-succinocarboxamide)-imidazole <=> 1-(5'-Phosphoribosyl)-5-amino-4-imidazolecarboxamide. 1-(5'-Phosphoribosyl)-5-amino-4-(N-succinocarboxamide)-imidazole <=> Fumarate + 1-(5'-Phosphoribosyl)-5-amino-4-imidazolecarboxamide (R04559, EC 4.3.2.2). Catalysed by adenylosuccinate lyase: PAGR_g2633.
10. 1-(5'-Phosphoribosyl)-5-amino-4-imidazolecarboxamide <=> 1-(5'-Phosphoribosyl)-5-formamido-4-imidazolecarboxamide. 10-Formyltetrahydrofolate + 1-(5'-Phosphoribosyl)-5-amino-4-imidazolecarboxamide <=> Tetrahydrofolate + 1-(5'-Phosphoribosyl)-5-formamido-4-imidazolecarboxamide (R04560, EC 2.1.2.3). Catalysed by phosphoribosylaminoimidazolecarboxamide formyltransferase / IMP cyclohydrolase: PAGR_g4048.
11. 1-(5'-Phosphoribosyl)-5-formamido-4-imidazolecarboxamide <=> IMP. IMP + H2O <=> 1-(5'-Phosphoribosyl)-5-formamido-4-imidazolecarboxamide (R01127, EC 3.5.4.10). Catalysed by phosphoribosylaminoimidazolecarboxamide formyltransferase / IMP cyclohydrolase: PAGR_g4048.

Valine/isoleucine biosynthesis, pyruvate => valine / 2-oxobutanoate => isoleucine (module M00019, complete in this genome):
1. Pyruvate <=> (S)-2-Acetolactate. (S)-2-Acetolactate + CO2 <=> 2 Pyruvate (R00226, EC 2.2.1.6). Catalysed by acetolactate synthase I/II/III large subunit: PAGR_g0204, PAGR_g3491, PAGR_p058; acetolactate synthase I/III small subunit: PAGR_g3490; acetolactate synthase II small subunit: PAGR_g0205.
2. (S)-2-Acetolactate <=> 3-Hydroxy-3-methyl-2-oxobutanoic acid (R05071, EC 1.1.1.86). Catalysed by ketol-acid reductoisomerase: PAGR_g0210.
3. 3-Hydroxy-3-methyl-2-oxobutanoic acid => (R)-2,3-Dihydroxy-3-methylbutanoate. (R)-2,3-Dihydroxy-3-methylbutanoate + NADP+ <=> 3-Hydroxy-3-methyl-2-oxobutanoic acid + NADPH + H+ (R04440, EC 1.1.1.86). Catalysed by ketol-acid reductoisomerase: PAGR_g0210.
* Alternative to steps 2-3: (S)-2-Acetolactate => (R)-2,3-Dihydroxy-3-methylbutanoate. (R)-2,3-Dihydroxy-3-methylbutanoate + NADP+ <=> (S)-2-Acetolactate + NADPH + H+ (R04439, EC 1.1.1.86). Catalysed by ketol-acid reductoisomerase: PAGR_g0210.
4. (R)-2,3-Dihydroxy-3-methylbutanoate <=> 3-Methyl-2-oxobutanoic acid. (R)-2,3-Dihydroxy-3-methylbutanoate <=> 3-Methyl-2-oxobutanoic acid + H2O (R04441, EC 4.2.1.9). Catalysed by dihydroxy-acid dehydratase: PAGR_g0207.
5. 3-Methyl-2-oxobutanoic acid <=> L-Valine. L-Valine + 2-Oxoglutarate <=> 3-Methyl-2-oxobutanoic acid + L-Glutamate (R01214, EC 2.6.1.42). Catalysed by branched-chain amino acid aminotransferase: PAGR_g0206.
6. New starting compound: 2-Oxobutanoate <=> (S)-2-Aceto-2-hydroxybutanoate. Pyruvate + 2-Oxobutanoate <=> (S)-2-Aceto-2-hydroxybutanoate + CO2 (R08648, EC 2.2.1.6). Catalysed by acetolactate synthase I/II/III large subunit: PAGR_g0204, PAGR_g3491, PAGR_p058; acetolactate synthase I/III small subunit: PAGR_g3490; acetolactate synthase II small subunit: PAGR_g0205.
7. (S)-2-Aceto-2-hydroxybutanoate <=> (R)-3-Hydroxy-3-methyl-2-oxopentanoate (R05069, EC 1.1.1.86). Catalysed by ketol-acid reductoisomerase: PAGR_g0210.
8. (R)-3-Hydroxy-3-methyl-2-oxopentanoate => (R)-2,3-Dihydroxy-3-methylpentanoate. (R)-2,3-Dihydroxy-3-methylpentanoate + NADP+ <=> (R)-3-Hydroxy-3-methyl-2-oxopentanoate + NADPH + H+ (R05068, EC 1.1.1.86). Catalysed by ketol-acid reductoisomerase: PAGR_g0210.
9. (R)-2,3-Dihydroxy-3-methylpentanoate <=> (S)-3-Methyl-2-oxopentanoic acid. (R)-2,3-Dihydroxy-3-methylpentanoate <=> (S)-3-Methyl-2-oxopentanoic acid + H2O (R05070, EC 4.2.1.9). Catalysed by dihydroxy-acid dehydratase: PAGR_g0207.
10. (S)-3-Methyl-2-oxopentanoic acid <=> L-Isoleucine. L-Isoleucine + 2-Oxoglutarate <=> (S)-3-Methyl-2-oxopentanoic acid + L-Glutamate (R02199, EC 2.6.1.42). Catalysed by branched-chain amino acid aminotransferase: PAGR_g0206.

Methionine salvage pathway (module M00034, complete in this genome):
1. L-Methionine <=> S-Adenosyl-L-methionine. Orthophosphate + Diphosphate + S-Adenosyl-L-methionine <=> ATP + L-Methionine + H2O (R00177, EC 2.5.1.6). Catalysed by S-adenosylmethionine synthetase: PAGR_g0872.
2. S-Adenosyl-L-methionine <=> S-Adenosylmethioninamine. S-Adenosyl-L-methionine + H+ <=> S-Adenosylmethioninamine + CO2 (R00178, EC 4.1.1.50). Catalysed by S-adenosylmethionine decarboxylase: PAGR_g3443.
3. S-Adenosylmethioninamine <=> 5'-Methylthioadenosine. S-Adenosylmethioninamine + Putrescine <=> 5'-Methylthioadenosine + Spermidine (R01920, EC 2.5.1.16). Catalysed by spermidine synthase: PAGR_g3442.
4. 5'-Methylthioadenosine <=> 5-Methylthio-D-ribose. 5'-Methylthioadenosine + H2O <=> Adenine + 5-Methylthio-D-ribose (R01401, EC 3.2.2.9). Catalysed by adenosylhomocysteine nucleosidase: PAGR_g3415.
5. 5-Methylthio-D-ribose <=> S-Methyl-5-thio-D-ribose 1-phosphate. ATP + 5-Methylthio-D-ribose <=> ADP + S-Methyl-5-thio-D-ribose 1-phosphate (R04143, EC 2.7.1.100). Catalysed by 5-methylthioribose kinase: PAGR_g3325.
* Alternative to steps 4-5: 5'-Methylthioadenosine <=> S-Methyl-5-thio-D-ribose 1-phosphate. 5'-Methylthioadenosine + Orthophosphate <=> Adenine + S-Methyl-5-thio-D-ribose 1-phosphate (R01402, EC 2.4.2.28). Catalysed by purine-nucleoside/S-methyl-5'-thioadenosine phosphorylase / adenosine deaminase: PAGR_g0586, PAGR_g1024.
6. S-Methyl-5-thio-D-ribose 1-phosphate <=> S-Methyl-5-thio-D-ribulose 1-phosphate (R04420, EC 5.3.1.23). Catalysed by methylthioribose-1-phosphate isomerase: PAGR_g3326.
7. S-Methyl-5-thio-D-ribulose 1-phosphate <=> 2,3-Diketo-5-methylthiopentyl-1-phosphate. S-Methyl-5-thio-D-ribulose 1-phosphate <=> 2,3-Diketo-5-methylthiopentyl-1-phosphate + H2O (R07392, EC 4.2.1.109). Catalysed by methylthioribulose-1-phosphate dehydratase: PAGR_g3329.
8. 2,3-Diketo-5-methylthiopentyl-1-phosphate <=> 2-Hydroxy-3-keto-5-methylthiopentenyl-1-phosphate. Reaction R07393. No gene is listed for this step.
9. 2-Hydroxy-3-keto-5-methylthiopentenyl-1-phosphate <=> 1,2-Dihydroxy-5-(methylthio)pent-1-en-3-one. Reaction R07394. No gene is listed for this step.
* Alternative to steps 8-9: 2,3-Diketo-5-methylthiopentyl-1-phosphate <=> 1,2-Dihydroxy-5-(methylthio)pent-1-en-3-one. 2,3-Diketo-5-methylthiopentyl-1-phosphate + H2O <=> 1,2-Dihydroxy-5-(methylthio)pent-1-en-3-one + Orthophosphate (R07395, EC 3.1.3.77). Catalysed by enolase-phosphatase E1: PAGR_g3328.
10. 1,2-Dihydroxy-5-(methylthio)pent-1-en-3-one <=> 4-Methylthio-2-oxobutanoic acid. 1,2-Dihydroxy-5-(methylthio)pent-1-en-3-one + Oxygen <=> 4-Methylthio-2-oxobutanoic acid + Formate (R07364, EC 1.13.11.54). Catalysed by 1,2-dihydroxy-3-keto-5-methylthiopentene dioxygenase: PAGR_g3327.
11. 4-Methylthio-2-oxobutanoic acid <=> L-Methionine. 4-Methylthio-2-oxobutanoic acid + L-Glutamate <=> L-Methionine + 2-Oxoglutarate (R07396, EC 2.6.1.57). Catalysed by aromatic-amino-acid transaminase: PAGR_g4008.

Glycolysis (Embden-Meyerhof pathway), glucose => pyruvate (module M00001, complete in this genome):
1. alpha-D-Glucose <=> alpha-D-Glucose 6-phosphate. ATP + alpha-D-Glucose <=> ADP + alpha-D-Glucose 6-phosphate (R01786, EC 2.7.1.2). Catalysed by glucokinase: PAGR_g1281. Alternatively: Polyphosphate + alpha-D-Glucose <=> Polyphosphate + alpha-D-Glucose 6-phosphate (R02189, EC 2.7.1.63). Catalysed by polyphosphate glucokinase: PAGR_p104.
2. alpha-D-Glucose 6-phosphate <=> D-Fructose 6-phosphate (R13199, EC 5.3.1.9). Catalysed by glucose-6-phosphate isomerase: PAGR_g4029.
3. D-Fructose 6-phosphate <=> D-Fructose 1,6-bisphosphate. ATP + D-Fructose 6-phosphate <=> ADP + D-Fructose 1,6-bisphosphate (R00756, EC 2.7.1.11). Catalysed by 6-phosphofructokinase 1: PAGR_g0164, PAGR_g2247.
4. D-Fructose 1,6-bisphosphate <=> Glycerone phosphate + D-Glyceraldehyde 3-phosphate (R01068, EC 4.1.2.13). Catalysed by fructose-bisphosphate aldolase, class II: PAGR_g0612, PAGR_g0714, PAGR_g0715, PAGR_g0879, PAGR_g1648, PAGR_g2244.
5. Glycerone phosphate <=> D-Glyceraldehyde 3-phosphate. D-Glyceraldehyde 3-phosphate <=> Glycerone phosphate (R01015, EC 5.3.1.1). Catalysed by triosephosphate isomerase (TIM): PAGR_g0167.
6. D-Glyceraldehyde 3-phosphate <=> 3-Phospho-D-glyceroyl phosphate. D-Glyceraldehyde 3-phosphate + Orthophosphate + NAD+ <=> 3-Phospho-D-glyceroyl phosphate + NADH + H+ (R01061, EC 1.2.1.12). Catalysed by glyceraldehyde 3-phosphate dehydrogenase (phosphorylating): PAGR_g1985.
7. 3-Phospho-D-glyceroyl phosphate <=> 3-Phospho-D-glycerate. ATP + 3-Phospho-D-glycerate <=> ADP + 3-Phospho-D-glyceroyl phosphate (R01512, EC 2.7.2.3). Catalysed by phosphoglycerate kinase: PAGR_g0878.
8. 3-Phospho-D-glycerate <=> 2-Phospho-D-glycerate. 2-Phospho-D-glycerate <=> 3-Phospho-D-glycerate (R01518, EC 5.4.2.11). Catalysed by 2,3-bisphosphoglycerate-dependent phosphoglycerate mutase: PAGR_g2959, PAGR_g3811; 2,3-bisphosphoglycerate-dependent phosphoglycerate mutase: PAGR_g3547.
9. 2-Phospho-D-glycerate <=> Phosphoenolpyruvate. 2-Phospho-D-glycerate <=> Phosphoenolpyruvate + H2O (R00658, EC 4.2.1.11). Catalysed by enolase 1/2/3: PAGR_g0960, PAGR_g3810.
10. Phosphoenolpyruvate <=> Pyruvate. ATP + Pyruvate <=> ADP + Phosphoenolpyruvate (R00200, EC 2.7.1.40). Catalysed by pyruvate kinase: PAGR_g1902, PAGR_g2386.

Heme biosynthesis, plants and bacteria, glutamate => heme (module M00121, complete in this genome):
1. L-Glutamate <=> L-Glutamyl-tRNA(Glu). tRNA(Glu) + L-Glutamate + ATP <=> L-Glutamyl-tRNA(Glu) + Diphosphate + AMP (R05578, EC 6.1.1.17). Catalysed by glutamyl-tRNA synthetase: PAGR_g1271.
2. L-Glutamyl-tRNA(Glu) <=> (S)-4-Amino-5-oxopentanoate. L-Glutamyl-tRNA(Glu) + NADPH + H+ <=> (S)-4-Amino-5-oxopentanoate + tRNA(Glu) + NADP+ (R04109, EC 1.2.1.70). Catalysed by glutamyl-tRNA reductase: PAGR_g2466.
3. (S)-4-Amino-5-oxopentanoate <=> 5-Aminolevulinate. 5-Aminolevulinate <=> (S)-4-Amino-5-oxopentanoate (R02272, EC 5.4.3.8). Catalysed by glutamate-1-semialdehyde 2,1-aminomutase: PAGR_g3419.
4. 5-Aminolevulinate <=> Porphobilinogen. 2 5-Aminolevulinate <=> Porphobilinogen + 2 H2O (R00036, EC 4.2.1.24). Catalysed by porphobilinogen synthase: PAGR_g0284.
5. Porphobilinogen <=> Hydroxymethylbilane. 4 Porphobilinogen + H2O <=> Hydroxymethylbilane + 4 Ammonia (R00084, EC 2.5.1.61). Catalysed by hydroxymethylbilane synthase: PAGR_g4116.
6. Hydroxymethylbilane <=> Uroporphyrinogen III. Hydroxymethylbilane <=> Uroporphyrinogen III + H2O (R03165, EC 4.2.1.75). Catalysed by uroporphyrinogen-III synthase: PAGR_g4117.
7. Uroporphyrinogen III <=> Coproporphyrinogen III. Uroporphyrinogen III <=> Coproporphyrinogen III + 4 CO2 (R03197, EC 4.1.1.37). Catalysed by uroporphyrinogen decarboxylase: PAGR_g4054.
8. Coproporphyrinogen III <=> Protoporphyrinogen IX. Coproporphyrinogen III + Oxygen <=> Protoporphyrinogen IX + 2 CO2 + 2 H2O (R03220, EC 1.3.3.3). Catalysed by coproporphyrinogen III oxidase: PAGR_g1247. Alternatively: Coproporphyrinogen III + 2 S-Adenosyl-L-methionine <=> Protoporphyrinogen IX + 2 CO2 + 2 L-Methionine + 2 5'-Deoxyadenosine (R06895, EC 1.3.98.3). Catalysed by oxygen-independent coproporphyrinogen III oxidase: PAGR_g0097.
9. Protoporphyrinogen IX <=> Protoporphyrin. Protoporphyrinogen IX + 3 Quinone <=> Protoporphyrin + 3 Hydroquinone (R09489, EC 1.3.5.3). Catalysed by menaquinone-dependent protoporphyrinogen oxidase: PAGR_g4073.
10. Protoporphyrin <=> Heme. Protoporphyrin + Fe2+ <=> Heme + 2 H+ (R00310, EC 4.98.1.1). Catalysed by protoporphyrin/coproporphyrin ferrochelatase: PAGR_g1711.

Histidine biosynthesis, PRPP => histidine (module M00026, complete in this genome):
1. 5-Phospho-alpha-D-ribose 1-diphosphate <=> 1-(5-Phospho-D-ribosyl)-ATP. 1-(5-Phospho-D-ribosyl)-ATP + Diphosphate <=> ATP + 5-Phospho-alpha-D-ribose 1-diphosphate (R01071, EC 2.4.2.17). Catalysed by ATP phosphoribosyltransferase: PAGR_g1562.
2. 1-(5-Phospho-D-ribosyl)-ATP <=> Phosphoribosyl-AMP. 1-(5-Phospho-D-ribosyl)-ATP + H2O <=> Phosphoribosyl-AMP + Diphosphate (R04035, EC 3.6.1.31). Catalysed by phosphoribosyl-AMP cyclohydrolase / phosphoribosyl-ATP pyrophosphohydrolase: PAGR_g1555.
3. Phosphoribosyl-AMP <=> 5-(5-Phospho-D-ribosylaminoformimino)-1-(5-phosphoribosyl)-imidazole-4-carboxamide. Phosphoribosyl-AMP + H2O <=> 5-(5-Phospho-D-ribosylaminoformimino)-1-(5-phosphoribosyl)-imidazole-4-carboxamide (R04037, EC 3.5.4.19). Catalysed by phosphoribosyl-AMP cyclohydrolase / phosphoribosyl-ATP pyrophosphohydrolase: PAGR_g1555.
4. 5-(5-Phospho-D-ribosylaminoformimino)-1-(5-phosphoribosyl)-imidazole-4-carboxamide <=> N-(5'-Phospho-D-1'-ribulosylformimino)-5-amino-1-(5''-phospho-D-ribosyl)-4-imidazolecarboxamide (R04640, EC 5.3.1.16). Catalysed by phosphoribosylformimino-5-aminoimidazole carboxamide ribotide isomerase: PAGR_g1557.
5. N-(5'-Phospho-D-1'-ribulosylformimino)-5-amino-1-(5''-phospho-D-ribosyl)-4-imidazolecarboxamide <=> D-erythro-1-(Imidazol-4-yl)glycerol 3-phosphate. N-(5'-Phospho-D-1'-ribulosylformimino)-5-amino-1-(5''-phospho-D-ribosyl)-4-imidazolecarboxamide + L-Glutamine <=> D-erythro-1-(Imidazol-4-yl)glycerol 3-phosphate + 1-(5'-Phosphoribosyl)-5-amino-4-imidazolecarboxamide + L-Glutamate (R04558, EC 4.3.2.10). Catalysed by imidazole glycerol-phosphate synthase subunit HisF: PAGR_g1556; imidazole glycerol-phosphate synthase subunit HisH: PAGR_g1558.
6. D-erythro-1-(Imidazol-4-yl)glycerol 3-phosphate <=> 3-(Imidazol-4-yl)-2-oxopropyl phosphate. D-erythro-1-(Imidazol-4-yl)glycerol 3-phosphate <=> 3-(Imidazol-4-yl)-2-oxopropyl phosphate + H2O (R03457, EC 4.2.1.19). Catalysed by imidazoleglycerol-phosphate dehydratase / histidinol-phosphatase: PAGR_g1559.
7. 3-(Imidazol-4-yl)-2-oxopropyl phosphate <=> L-Histidinol phosphate. L-Histidinol phosphate + 2-Oxoglutarate <=> 3-(Imidazol-4-yl)-2-oxopropyl phosphate + L-Glutamate (R03243, EC 2.6.1.9). Catalysed by histidinol-phosphate aminotransferase: PAGR_g1560.
8. L-Histidinol phosphate <=> L-Histidinol. L-Histidinol phosphate + H2O <=> L-Histidinol + Orthophosphate (R03013, EC 3.1.3.15). Catalysed by imidazoleglycerol-phosphate dehydratase / histidinol-phosphatase: PAGR_g1559.
9. L-Histidinol <=> L-Histidinal. L-Histidinol + NAD+ <=> L-Histidinal + NADH + H+ (R03012, EC 1.1.1.23). Catalysed by histidinol dehydrogenase: PAGR_g1561.
10. L-Histidinal <=> L-Histidine. L-Histidinal + H2O + NAD+ <=> L-Histidine + NADH + H+ (R01163, EC 1.1.1.23). Catalysed by histidinol dehydrogenase: PAGR_g1561.

KDO2-lipid A biosynthesis, Raetz pathway, LpxL-LpxM type (module M00060, complete in this genome):
1. UDP-N-acetyl-alpha-D-glucosamine <=> UDP-3-O-(3-hydroxytetradecanoyl)-N-acetylglucosamine. (3R)-3-Hydroxytetradecanoyl-[acyl-carrier protein] + UDP-N-acetyl-alpha-D-glucosamine <=> Acyl-carrier protein + UDP-3-O-(3-hydroxytetradecanoyl)-N-acetylglucosamine (R04567, EC 2.3.1.129). Catalysed by UDP-N-acetylglucosamine acyltransferase: PAGR_g3394.
2. UDP-3-O-(3-hydroxytetradecanoyl)-N-acetylglucosamine <=> UDP-3-O-(3-hydroxytetradecanoyl)-D-glucosamine. UDP-3-O-(3-hydroxytetradecanoyl)-N-acetylglucosamine + H2O <=> UDP-3-O-(3-hydroxytetradecanoyl)-D-glucosamine + Acetate (R04587, EC 3.5.1.108). Catalysed by UDP-3-O-[3-hydroxymyristoyl] N-acetylglucosamine deacetylase: PAGR_g3473.
3. UDP-3-O-(3-hydroxytetradecanoyl)-D-glucosamine <=> UDP-2,3-bis(3-hydroxytetradecanoyl)glucosamine. UDP-3-O-(3-hydroxytetradecanoyl)-D-glucosamine + (3R)-3-Hydroxytetradecanoyl-[acyl-carrier protein] <=> UDP-2,3-bis(3-hydroxytetradecanoyl)glucosamine + Acyl-carrier protein (R04550, EC 2.3.1.191). Catalysed by UDP-3-O-[3-hydroxymyristoyl] glucosamine N-acyltransferase: PAGR_g3396.
4. UDP-2,3-bis(3-hydroxytetradecanoyl)glucosamine <=> Lipid X. UDP-2,3-bis(3-hydroxytetradecanoyl)glucosamine + H2O <=> UMP + Lipid X (R04549, EC 3.6.1.54). Catalysed by UDP-2,3-diacylglucosamine hydrolase: PAGR_g3153.
5. UDP-2,3-bis(3-hydroxytetradecanoyl)glucosamine + Lipid X <=> Lipid A disaccharide. UDP-2,3-bis(3-hydroxytetradecanoyl)glucosamine + Lipid X <=> UDP + Lipid A disaccharide (R04606, EC 2.4.1.182). Catalysed by lipid-A-disaccharide synthase: PAGR_g3393.
6. Lipid A disaccharide <=> 2,3,2'3'-Tetrakis(3-hydroxytetradecanoyl)-D-glucosaminyl-1,6-beta-D-glucosamine 1,4'-bisphosphate. ATP + Lipid A disaccharide <=> ADP + 2,3,2'3'-Tetrakis(3-hydroxytetradecanoyl)-D-glucosaminyl-1,6-beta-D-glucosamine 1,4'-bisphosphate (R04657, EC 2.7.1.130). Catalysed by tetraacyldisaccharide 4'-kinase: PAGR_g2790.
7. 2,3,2'3'-Tetrakis(3-hydroxytetradecanoyl)-D-glucosaminyl-1,6-beta-D-glucosamine 1,4'-bisphosphate <=> 3-Deoxy-D-manno-octulosonyl-lipid IV(A). 2,3,2'3'-Tetrakis(3-hydroxytetradecanoyl)-D-glucosaminyl-1,6-beta-D-glucosamine 1,4'-bisphosphate + CMP-3-deoxy-D-manno-octulosonate <=> 3-Deoxy-D-manno-octulosonyl-lipid IV(A) + CMP (R04658, EC 2.4.99.12). Catalysed by 3-deoxy-D-manno-octulosonic-acid transferase: PAGR_g0134.
8. 3-Deoxy-D-manno-octulosonyl-lipid IV(A) <=> KDO2-lipid IVA. 3-Deoxy-D-manno-octulosonyl-lipid IV(A) + CMP-3-deoxy-D-manno-octulosonate <=> KDO2-lipid IVA + CMP (R05074, EC 2.4.99.13). Catalysed by 3-deoxy-D-manno-octulosonic-acid transferase: PAGR_g0134.
9. KDO2-lipid IVA <=> Lauroyl-KDO2-lipid IV(A). Dodecanoyl-[acyl-carrier protein] + KDO2-lipid IVA <=> Lauroyl-KDO2-lipid IV(A) + Acyl-carrier protein (R05146, EC 2.3.1.241). Catalysed by Kdo2-lipid IVA lauroyltransferase/acyltransferase: PAGR_g2700.
10. Lauroyl-KDO2-lipid IV(A) <=> KDO2-lipid A. Tetradecanoyl-[acp] + Lauroyl-KDO2-lipid IV(A) <=> KDO2-lipid A + Acyl-carrier protein (R05075, EC 2.3.1.243). Catalysed by lauroyl-Kdo2-lipid IVA myristoyltransferase: PAGR_g1900.

Lysine biosynthesis, succinyl-DAP pathway, aspartate => lysine (module M00016, complete in this genome):
1. L-Aspartate <=> 4-Phospho-L-aspartate. ATP + L-Aspartate <=> ADP + 4-Phospho-L-aspartate (R00480, EC 2.7.2.4). Catalysed by aspartate kinase: PAGR_g4028; bifunctional aspartokinase / homoserine dehydrogenase 1: PAGR_g3542; bifunctional aspartokinase / homoserine dehydrogenase 2: PAGR_g0185.
2. 4-Phospho-L-aspartate <=> L-Aspartate 4-semialdehyde. L-Aspartate 4-semialdehyde + Orthophosphate + NADP+ <=> 4-Phospho-L-aspartate + NADPH + H+ (R02291, EC 1.2.1.11). Catalysed by aspartate-semialdehyde dehydrogenase: PAGR_g0332.
3. L-Aspartate 4-semialdehyde <=> (2S,4S)-4-Hydroxy-2,3,4,5-tetrahydrodipicolinate. L-Aspartate 4-semialdehyde + Pyruvate <=> (2S,4S)-4-Hydroxy-2,3,4,5-tetrahydrodipicolinate + H2O (R10147, EC 4.3.3.7). Catalysed by 4-hydroxy-tetrahydrodipicolinate synthase: PAGR_g1216, PAGR_g1468, PAGR_g2558, PAGR_g3627, PAGR_p070.
4. (2S,4S)-4-Hydroxy-2,3,4,5-tetrahydrodipicolinate <=> 2,3,4,5-Tetrahydrodipicolinate. 2,3,4,5-Tetrahydrodipicolinate + NAD+ + H2O <=> (2S,4S)-4-Hydroxy-2,3,4,5-tetrahydrodipicolinate + NADH + H+ (R04198, EC 1.17.1.8). Catalysed by 4-hydroxy-tetrahydrodipicolinate reductase: PAGR_g3525. Alternatively: 2,3,4,5-Tetrahydrodipicolinate + NADP+ + H2O <=> (2S,4S)-4-Hydroxy-2,3,4,5-tetrahydrodipicolinate + NADPH + H+ (R04199, EC 1.17.1.8). Catalysed by 4-hydroxy-tetrahydrodipicolinate reductase: PAGR_g3525.
5. 2,3,4,5-Tetrahydrodipicolinate <=> N-Succinyl-2-L-amino-6-oxoheptanedioate. Succinyl-CoA + 2,3,4,5-Tetrahydrodipicolinate + H2O <=> CoA + N-Succinyl-2-L-amino-6-oxoheptanedioate (R04365, EC 2.3.1.117). Catalysed by 2,3,4,5-tetrahydropyridine-2,6-dicarboxylate N-succinyltransferase: PAGR_g3409.
6. N-Succinyl-2-L-amino-6-oxoheptanedioate <=> N-Succinyl-LL-2,6-diaminoheptanedioate. N-Succinyl-LL-2,6-diaminoheptanedioate + 2-Oxoglutarate <=> N-Succinyl-2-L-amino-6-oxoheptanedioate + L-Glutamate (R04475, EC 2.6.1.17). Catalysed by acetylornithine/N-succinyldiaminopimelate aminotransferase: PAGR_g0379.
7. N-Succinyl-LL-2,6-diaminoheptanedioate <=> LL-2,6-Diaminoheptanedioate. N-Succinyl-LL-2,6-diaminoheptanedioate + H2O <=> Succinate + LL-2,6-Diaminoheptanedioate (R02734, EC 3.5.1.18). Catalysed by succinyl-diaminopimelate desuccinylase: PAGR_g1223, PAGR_g3677.
8. LL-2,6-Diaminoheptanedioate <=> meso-2,6-Diaminoheptanedioate (R02735, EC 5.1.1.7). Catalysed by diaminopimelate epimerase: PAGR_g4113.
9. meso-2,6-Diaminoheptanedioate <=> L-Lysine. meso-2,6-Diaminoheptanedioate <=> L-Lysine + CO2 (R00451, EC 4.1.1.20). Catalysed by diaminopimelate decarboxylase: PAGR_g0913.

Methionine biosynthesis, aspartate => homoserine => methionine (module M00017, complete in this genome):
1. L-Aspartate <=> 4-Phospho-L-aspartate. Reaction R00480 (PAGR_g4028, PAGR_g3542, PAGR_g0185), as in step 1 of module M00016.
2. 4-Phospho-L-aspartate <=> L-Aspartate 4-semialdehyde. Reaction R02291 (PAGR_g0332), as in step 2 of module M00016.
3. L-Aspartate 4-semialdehyde <=> L-Homoserine. L-Homoserine + NAD+ <=> L-Aspartate 4-semialdehyde + NADH + H+ (R01773, EC 1.1.1.3). Catalysed by bifunctional aspartokinase / homoserine dehydrogenase 1: PAGR_g3542; bifunctional aspartokinase / homoserine dehydrogenase 2: PAGR_g0185. Alternatively: L-Homoserine + NADP+ <=> L-Aspartate 4-semialdehyde + NADPH + H+ (R01775, EC 1.1.1.3). Catalysed by bifunctional aspartokinase / homoserine dehydrogenase 1: PAGR_g3542; bifunctional aspartokinase / homoserine dehydrogenase 2: PAGR_g0185.
4. L-Homoserine <=> O-Succinyl-L-homoserine. Succinyl-CoA + L-Homoserine <=> CoA + O-Succinyl-L-homoserine (R01777, EC 2.3.1.46). Catalysed by homoserine O-succinyltransferase/O-acetyltransferase: PAGR_g4043.
5. O-Succinyl-L-homoserine <=> L-Cystathionine. O-Succinyl-L-homoserine + L-Cysteine <=> L-Cystathionine + Succinate (R03260, EC 2.5.1.48). Catalysed by cystathionine gamma-synthase: PAGR_g0184.
6. From the product of step 3: L-Homoserine <=> O-Phospho-L-homoserine. ATP + L-Homoserine <=> ADP + O-Phospho-L-homoserine (R01771, EC 2.7.1.39). Catalysed by homoserine kinase: PAGR_g3541.
7. O-Phospho-L-homoserine <=> L-Cystathionine. Reaction R13363. No gene is listed for this step.
8. L-Cystathionine <=> L-Homocysteine. L-Cystathionine + H2O <=> L-Homocysteine + Ammonia + Pyruvate (R01286, EC 4.4.1.13). Catalysed by cysteine-S-conjugate beta-lyase: PAGR_g0727.
9. L-Homocysteine <=> L-Methionine. 5-Methyltetrahydrofolate + L-Homocysteine <=> Tetrahydrofolate + L-Methionine (R00946, EC 2.1.1.13). Catalysed by 5-methyltetrahydrofolate--homocysteine methyltransferase: PAGR_g4034. Alternatively: 5-Methyltetrahydropteroyltri-L-glutamate + L-Homocysteine <=> Tetrahydropteroyltri-L-glutamate + L-Methionine (R04405, EC 2.1.1.14). Catalysed by 5-methyltetrahydropteroyltriglutamate--homocysteine methyltransferase: PAGR_g2516, PAGR_g4092.

Pimeloyl-ACP biosynthesis, BioC-BioH pathway, malonyl-ACP => pimeloyl-ACP (module M00572, complete in this genome):
1. Malonyl-[acyl-carrier protein] <=> Malonyl-[acp] methyl ester. S-Adenosyl-L-methionine + Malonyl-[acyl-carrier protein] <=> S-Adenosyl-L-homocysteine + Malonyl-[acp] methyl ester (R09543, EC 2.1.1.197). Catalysed by malonyl-CoA O-methyltransferase: PAGR_g2943.
2. Malonyl-[acp] methyl ester <=> 3-Ketoglutaryl-[acp] methyl ester. Malonyl-[acp] methyl ester + Malonyl-[acyl-carrier protein] <=> 3-Ketoglutaryl-[acp] methyl ester + CO2 + Acyl-carrier protein (R10115, EC 2.3.1.179, 2.3.1.41). Catalysed by 3-oxoacyl-[acyl-carrier-protein] synthase I: PAGR_g1345; 3-oxoacyl-[acyl-carrier-protein] synthase II: PAGR_g2661.
3. 3-Ketoglutaryl-[acp] methyl ester <=> 3-Hydroxyglutaryl-[acp] methyl ester. 3-Ketoglutaryl-[acp] methyl ester + NADPH + H+ <=> 3-Hydroxyglutaryl-[acp] methyl ester + NADP+ (R10116, EC 1.1.1.100). Catalysed by 3-oxoacyl-[acyl-carrier protein] reductase: PAGR_g2176, PAGR_g2663.
4. 3-Hydroxyglutaryl-[acp] methyl ester <=> Enoylglutaryl-[acp] methyl ester. 3-Hydroxyglutaryl-[acp] methyl ester <=> Enoylglutaryl-[acp] methyl ester + H2O (R10117, EC 4.2.1.59). Catalysed by 3-hydroxyacyl-[acyl-carrier-protein] dehydratase: PAGR_g3395.
5. Enoylglutaryl-[acp] methyl ester <=> Glutaryl-[acp] methyl ester. Enoylglutaryl-[acp] methyl ester + NADPH + H+ <=> Glutaryl-[acp] methyl ester + NADP+ (R10118, EC 1.3.1.10). Catalysed by enoyl-[acyl-carrier protein] reductase I: PAGR_g2071.
6. Glutaryl-[acp] methyl ester <=> 3-Ketopimeloyl-[acp] methyl ester. Glutaryl-[acp] methyl ester + Malonyl-[acyl-carrier protein] <=> 3-Ketopimeloyl-[acp] methyl ester + CO2 + Acyl-carrier protein (R10119, EC 2.3.1.179, 2.3.1.41). Catalysed by 3-oxoacyl-[acyl-carrier-protein] synthase I: PAGR_g1345; 3-oxoacyl-[acyl-carrier-protein] synthase II: PAGR_g2661.
7. 3-Ketopimeloyl-[acp] methyl ester <=> 3-Hydroxypimeloyl-[acp] methyl ester. 3-Ketopimeloyl-[acp] methyl ester + NADPH + H+ <=> 3-Hydroxypimeloyl-[acp] methyl ester + NADP+ (R10120, EC 1.1.1.100). Catalysed by 3-oxoacyl-[acyl-carrier protein] reductase: PAGR_g2176, PAGR_g2663.
8. 3-Hydroxypimeloyl-[acp] methyl ester <=> Enoylpimeloyl-[acp] methyl ester. 3-Hydroxypimeloyl-[acp] methyl ester <=> Enoylpimeloyl-[acp] methyl ester + H2O (R10121, EC 4.2.1.59). Catalysed by 3-hydroxyacyl-[acyl-carrier-protein] dehydratase: PAGR_g3395.
9. Enoylpimeloyl-[acp] methyl ester <=> Pimeloyl-[acyl-carrier protein] methyl ester. Enoylpimeloyl-[acp] methyl ester + NADPH + H+ <=> Pimeloyl-[acyl-carrier protein] methyl ester + NADP+ (R10122, EC 1.3.1.10). Catalysed by enoyl-[acyl-carrier protein] reductase I: PAGR_g2071.
10. Pimeloyl-[acyl-carrier protein] methyl ester <=> Pimeloyl-[acyl-carrier protein]. Pimeloyl-[acyl-carrier protein] methyl ester + H2O <=> Pimeloyl-[acyl-carrier protein] + Methanol (R09725, EC 3.1.1.85). Catalysed by pimeloyl-[acyl-carrier protein] methyl ester esterase: PAGR_g0346.

Riboflavin biosynthesis, plants and bacteria, GTP => riboflavin/FMN/FAD (module M00125, complete in this genome):
1. GTP <=> 2,5-Diamino-6-(5-phospho-D-ribosylamino)pyrimidin-4(3H)-one. GTP + 4 H2O <=> Formate + 2,5-Diamino-6-(5-phospho-D-ribosylamino)pyrimidin-4(3H)-one + 2 Orthophosphate (R00425, EC 3.5.4.25). Catalysed by GTP cyclohydrolase II: PAGR_g2043.
2. 2,5-Diamino-6-(5-phospho-D-ribosylamino)pyrimidin-4(3H)-one <=> 5-Amino-6-(5'-phosphoribosylamino)uracil. 2,5-Diamino-6-(5-phospho-D-ribosylamino)pyrimidin-4(3H)-one + H2O <=> 5-Amino-6-(5'-phosphoribosylamino)uracil + Ammonia (R03459, EC 3.5.4.26). Catalysed by diaminohydroxyphosphoribosylaminopyrimidine deaminase / 5-amino-6-(5-phosphoribosylamino)uracil reductase: PAGR_g3236.
3. 5-Amino-6-(5'-phosphoribosylamino)uracil <=> 5-Amino-6-(5'-phospho-D-ribitylamino)uracil. 5-Amino-6-(5'-phospho-D-ribitylamino)uracil + NADP+ <=> 5-Amino-6-(5'-phosphoribosylamino)uracil + NADPH + H+ (R03458, EC 1.1.1.193). Catalysed by diaminohydroxyphosphoribosylaminopyrimidine deaminase / 5-amino-6-(5-phosphoribosylamino)uracil reductase: PAGR_g3236.
4. 5-Amino-6-(5'-phospho-D-ribitylamino)uracil <=> 5-Amino-6-(1-D-ribitylamino)uracil. 5-Amino-6-(5'-phospho-D-ribitylamino)uracil + H2O <=> 5-Amino-6-(1-D-ribitylamino)uracil + Orthophosphate (R07280, EC 3.1.3.104). Catalysed by FMN hydrolase / 5-amino-6-(5-phospho-D-ribitylamino)uracil phosphatase: PAGR_g3050; FMN hydrolase / 5-amino-6-(5-phospho-D-ribitylamino)uracil phosphatase: PAGR_g4110.
5. New starting compound: D-Ribulose 5-phosphate <=> L-3,4-Dihydroxybutan-2-one 4-phosphate. D-Ribulose 5-phosphate <=> L-3,4-Dihydroxybutan-2-one 4-phosphate + Formate (R07281, EC 4.1.99.12). Catalysed by 3,4-dihydroxy 2-butanone 4-phosphate synthase: PAGR_g0701.
